# Cardiolipin Biosynthesis CL(i-15:0/a-21:0/i-24:0/i-24:0) (PW580668)

Organism: Bos taurus
Category: Metabolic
Propagated by homology from PW377174

## Description
Cardiolipin (CL) is an important component of the inner mitochondrial membrane where it constitutes about 20% of the total lipid composition. It is essential for the optimal function of numerous enzymes that are involved in mitochondrial energy metabolism (Wikipedia). Cardiolipin biosynthesis occurs mainly in the mitochondria, but there also exists an alternative synthesis route for CDP-diacylglycerol that takes place in the endoplasmic reticulum. This second route may supplement this pathway. All membrane-localized enzymes are coloured dark green in the image. First, dihydroxyacetone phosphate (or glycerone phosphate) from glycolysis is used by the cytosolic enzyme glycerol-3-phosphate dehydrogenase [NAD(+)] to synthesize sn-glycerol 3-phosphate. Second, the mitochondrial outer membrane enzyme glycerol-3-phosphate acyltransferase esterifies an acyl-group to the sn-1 position of sn-glycerol 3-phosphate to form 1-acyl-sn-glycerol 3-phosphate (lysophosphatidic acid or LPA). Third, the enzyme 1-acyl-sn-glycerol-3-phosphate acyltransferase converts LPA into phosphatidic acid (PA or 1,2-diacyl-sn-glycerol 3-phosphate) by esterifying an acyl-group to the sn-2 position of the glycerol backbone. PA is then transferred to the inner mitochondrial membrane to continue cardiolipin synthesis. Fourth, magnesium-dependent phosphatidate cytidylyltransferase catalyzes the conversion of PA into CDP-diacylglycerol. Fifth, CDP-diacylglycerol--glycerol-3-phosphate 3-phosphatidyltransferase synthesizes phosphatidylglycerophosphate (PGP). Sixth, phosphatidylglycerophosphatase and protein-tyrosine phosphatase dephosphorylates PGP to form phosphatidylglycerol (PG). Last, cardiolipin synthase catalyzes the synthesis of cardiolipin by transferring a phosphatidyl group from a second CDP-diacylglycerol to PG. It requires a divalent metal cation cofactor.

## Reactions among these elements
1. Dihydroxyacetone phosphate + NADH => Glycerol 3-phosphate + NAD; enzyme: Glycerol-3-phosphate dehydrogenase [NAD(+)], cytoplasmic (GPD1)
2. Isopentadecanoyl-CoA + Glycerol 3-phosphate => Coenzyme A + LysoPA(i-15:0/0:0); enzyme: Glycerol-3-phosphate acyltransferase

## Proteins
Glycerol-3-phosphate dehydrogenase [NAD(+)], cytoplasmic (GPD1, Q5EA88); Phosphatidate cytidylyltransferase 2 (CDS2, A0JNC1); CDP-diacylglycerol--glycerol-3-phosphate 3-phosphatidyltransferase, mitochondrial (PGS1, Q2KJ28)

## Metabolites
Anteisoheneicosanoyl-CoA; CDP-DG(i-15:0/a-21:0); CDP-DG(i-24:0/i-24:0); Cytidine monophosphate; Cytidine triphosphate; Dihydroxyacetone phosphate; Glycerol 3-phosphate; Isopentadecanoyl-CoA; LysoPA(i-15:0/0:0); NAD; NADH; PG(16:0/16:0)